Sulfur metabolism in Tamlana nanhaiensis FHC16
Subsystem of EMBL GEMs Tamlana nanhaiensis FHC16, a genome-scale metabolic model of Tamlana nanhaiensis FHC16. It holds 3 reactions and 3 genes.
The model file names no subsystems; reactions are grouped by the subsystem or pathway that their identifiers have in BiGG, VMH, KEGG or MetaCyc, so a group may be only a fragment of its pathway.

- Aminoacetaldehyde + H2O + NAD+ → Glycine + 2 H+ + NADH in the cytosol. Aminoacetaldehyde oxidation, encoded by WP_044624831.1.
- 2 Reduced glutathione + Thiosulfate ⇌ Oxidized glutathione + Hydrogen sulfide + Sulfite in the cytosol. Thiosulfate Reductase (EC 2.8.1.3), no gene assigned.
- 5 H+ + 3 NADPH + Sulfite → 3 H2O + Hydrogen sulfide + 3 NADP+ in the cytosol. Sulfite reductase (NADPH2) (EC 1.8.1.2), encoded by WP_044626574.1 and WP_044627687.1.